One subsystem of Genome-scale model of Yarrowia lipolytica W29 (yhong075-sketch/iyali26_gem), a genome-scale metabolic model of Yarrowia lipolytica: 24 reactions.

reaction | equation | compartment | EC | gene rule | PMID
laurate transport, ER membrane-lipid particle | laurate [endosomal membrane] <=> laurate [lipid particle] | several | - | - | -
myristate transport, ER membrane-lipid particle | myristate [endosomal membrane] <=> myristate [lipid particle] | several | - | - | -
lignoceric acid transport, ER membrane-lipid particle | lignoceric acid [endosomal membrane] <=> lignoceric acid [lipid particle] | several | - | - | -
cerotic acid transport, ER membrane-lipid particle | cerotic acid [endosomal membrane] <=> cerotic acid [lipid particle] | several | - | - | -
episterol transport, ER membrane-lipid particle | episterol [endosomal membrane] <=> episterol [lipid particle] | several | - | - | -
fecosterol transport, ER membrane-lipid particle | fecosterol [endosomal membrane] <=> fecosterol [lipid particle] | several | - | - | -
lanosterol transport, ER membrane-lipid particle | lanosterol [endosomal membrane] <=> lanosterol [lipid particle] | several | - | - | -
zymosterol transport, ER membrane-lipid particle | zymosterol [endosomal membrane] <=> zymosterol [lipid particle] | several | - | - | -
ergosteryl palmitoleate transport, ER membrane-lipid particle | ergosteryl palmitoleate [endosomal membrane] <=> ergosteryl palmitoleate [lipid particle] | several | - | - | -
ergosteryl oleate transport, ER membrane-lipid particle | ergosteryl oleate [endosomal membrane] <=> ergosteryl oleate [lipid particle] | several | - | - | -
episteryl palmitoleate transport, ER membrane-lipid particle | episteryl palmitoleate [endosomal membrane] <=> episteryl palmitoleate [lipid particle] | several | - | - | -
episteryl oleate transport, ER membrane-lipid particle | episteryl oleate [endosomal membrane] <=> episteryl oleate [lipid particle] | several | - | - | -
fecosteryl palmitoleate transport, ER membrane-lipid particle | fecosteryl palmitoleate [endosomal membrane] <=> fecosteryl palmitoleate [lipid particle] | several | - | - | -
fecosteryl oleate transport, ER membrane-lipid particle | fecosteryl oleate [endosomal membrane] <=> fecosteryl oleate [lipid particle] | several | - | - | -
lanosteryl palmitoleate transport, ER membrane-lipid particle | lanosteryl palmitoleate [endosomal membrane] <=> lanosteryl palmitoleate [lipid particle] | several | - | - | -
lanosteryl oleate transport, ER membrane-lipid particle | lanosteryl oleate [endosomal membrane] <=> lanosteryl oleate [lipid particle] | several | - | - | -
zymosteryl palmitoleate transport, ER membrane-lipid particle | zymosteryl palmitoleate [endosomal membrane] <=> zymosteryl palmitoleate [lipid particle] | several | - | - | -
zymosteryl oleate transport, ER membrane-lipid particle | zymosteryl oleate [endosomal membrane] <=> zymosteryl oleate [lipid particle] | several | - | - | -
TAG transport, ER membrane-lipid particle | triglyceride [endosomal membrane] <=> triglyceride [lipid particle] | several | - | - | -
phosphatidylcholine transport, ER membrane-lipid particle | phosphatidylcholine [endosomal membrane] <=> phosphatidylcholine [lipid particle] | several | - | - | -
phosphatidylethanolamine transport, ER membrane-lipid particle | phosphatidylethanolamine [endosomal membrane] <=> phosphatidylethanolamine [lipid particle] | several | - | - | -
1-acylglycerophosphocholine transport, ER membrane-lipid particle | 1-acylglycerophosphocholine [endosomal membrane] <=> 1-acylglycerophosphocholine [lipid particle] | several | - | - | -
1-acylglycerophosphoethanolamine transport, ER membrane-lipid particle | 1-acylglycerophosphoethanolamine [endosomal membrane] <=> 1-acylglycerophosphoethanolamine [lipid particle] | several | - | - | -
phosphatidate transport, lipid particle-ER membrane | phosphatidate [lipid particle] <=> phosphatidate [endosomal membrane] | several | - | - | -

Subsystem: Transport, ER membrane to lipid particle